One subsystem of AGORA2 Lactobacillus fermentum ATCC 14931, a genome-scale metabolic model of Lactobacillus fermentum ATCC 14931, version 2.01: 6 reactions and 5 genes.
Reactions are grouped by the subsystem they have in other AGORA2 strains.

1. Alpha-galactosidase (EC 3.2.1.22)
   Water + mannotriose (beta-1,4) <-> D-Galactose + Melibiose  (cytoplasm)
   Genes: 525325.3.peg.568

2. Phosphomannomutase, EC 5.4.2.8
   D-Mannose 1-phosphate <-> D-Mannose 6-phosphate  (cytoplasm)
   Genes: 525325.3.peg.802

3. Mannose-6-Phosphate Isomerase, EC 5.3.1.8
   D-Mannose 6-phosphate <-> D-Fructose 6-phosphate  (cytoplasm)
   Genes: 525325.3.peg.842

4. D-Fructose-6-phosphate D-erythrose-4-phosphate-lyase, EC 4.1.2.22
   D-Fructose 6-phosphate + hydrogenphosphate -> Acetyl phosphate + D-Erythrose 4-phosphate + Water  (cytoplasm)
   Genes: 525325.3.peg.27

5. D-Sorbitol Dehydrogenase (D-Fructose Producing), EC 1.1.1.14, 1.1.1.15
   Nicotinamide adenine dinucleotide + D-glucitol -> D-Fructose + proton + Nicotinamide adenine dinucleotide - reduced  (cytoplasm)
   Genes: 525325.3.peg.637

6. Hexokinase (D-Fructose:ATP), EC 2.7.1.1, 2.7.1.4
   ATP + D-Fructose -> ADP + D-Fructose 6-phosphate + proton  (cytoplasm)

Genes: 525325.3.peg.27, 525325.3.peg.842, 525325.3.peg.568, 525325.3.peg.802, 525325.3.peg.637

Subsystem: Fructose and mannose metabolism